A KEGG organism pathway
Organism: Bacillus mycoides KBAB4 (Prokaryotes > Bacteria > Bacilli > Bacillus)
The steps and any description are KEGG's general ones. This genome's genes are matched to them by orthology.

[Reaction sequence 1 (genes listed for only part of it)]
1) L-Glutamate => 4-Aminobutanoate. Reaction R00261. No gene is listed for this step.
2) 4-Aminobutanoate <=> Succinate semialdehyde. 4-Aminobutanoate + 2-Oxoglutarate <=> Succinate semialdehyde + L-Glutamate (R01648, EC 2.6.1.19). Catalysed by 4-aminobutyrate aminotransferase / (S)-3-amino-2-methylpropionate transaminase / 5-aminovalerate transaminase: BcerKBAB4_0305, BcerKBAB4_2245.
3) Succinate semialdehyde => Succinate. Succinate semialdehyde + NAD+ + H2O <=> Succinate + NADH + H+ (R00713, EC 1.2.1.16). Catalysed by succinate-semialdehyde dehydrogenase / glutarate-semialdehyde dehydrogenase: BcerKBAB4_0307. Alternatively: Succinate semialdehyde + NADP+ + H2O <=> Succinate + NADPH + H+ (R00714, EC 1.2.1.16, 1.2.1.79). Catalysed by succinate-semialdehyde dehydrogenase / glutarate-semialdehyde dehydrogenase: BcerKBAB4_0307.

[Reaction sequence 2 (genes listed for only part of it)]
1) Acetyl-CoA <=> Acetoacetyl-CoA. 2 Acetyl-CoA <=> CoA + Acetoacetyl-CoA (R00238, EC 2.3.1.9). Catalysed by acetyl-CoA C-acetyltransferase: BcerKBAB4_3852, BcerKBAB4_5142, BcerKBAB4_3313.
2) Acetoacetyl-CoA + Acetyl-CoA => (S)-3-Hydroxy-3-methylglutaryl-CoA. Reaction R01978. No gene is listed for this step.
3) (S)-3-Hydroxy-3-methylglutaryl-CoA => Acetoacetate + Acetyl-CoA. (S)-3-Hydroxy-3-methylglutaryl-CoA <=> Acetyl-CoA + Acetoacetate (R01360, EC 4.1.3.4). Catalysed by hydroxymethylglutaryl-CoA lyase: BcerKBAB4_2358.
4) Acetoacetate <=> (R)-3-Hydroxybutanoate. (R)-3-Hydroxybutanoate + NAD+ <=> Acetoacetate + NADH + H+ (R01361, EC 1.1.1.30). Catalysed by 3-hydroxybutyrate dehydrogenase: BcerKBAB4_3859.
5) From the product of step 3: Acetoacetate => Acetone. Reaction R01366. No gene is listed for this step.

[Further reactions]
- Acetoacetyl-CoA <=> Acetoacetate. Acetoacetyl-CoA + Acetate <=> Acetoacetate + Acetyl-CoA (R01359, EC 2.8.3.8). Catalysed by acetate CoA/acetoacetate CoA-transferase alpha subunit: BcerKBAB4_2113; acetate CoA/acetoacetate CoA-transferase beta subunit: BcerKBAB4_2114.
- Succinate <=> Fumarate. Quinone + Succinate <=> Hydroquinone + Fumarate (R02164, EC 1.3.5.1). Catalysed by succinate dehydrogenase flavoprotein subunit: BcerKBAB4_4345; succinate dehydrogenase iron-sulfur subunit: BcerKBAB4_4344; succinate dehydrogenase cytochrome b subunit: BcerKBAB4_4346.
- Pyruvate => Acetyl-CoA. Acetyl-CoA + Formate <=> CoA + Pyruvate (R00212, EC 2.3.1.54). Catalysed by formate C-acetyltransferase: BcerKBAB4_0426.
- Pyruvate => (S)-2-Acetolactate. (S)-2-Acetolactate + CO2 <=> 2 Pyruvate (R00226, EC 2.2.1.6). Catalysed by acetolactate synthase I/II/III large subunit: BcerKBAB4_0770, BcerKBAB4_1319, BcerKBAB4_1707; acetolactate synthase I/III small subunit: BcerKBAB4_1320, BcerKBAB4_1708.
- (S)-2-Acetolactate => (R)-Acetoin. (S)-2-Acetolactate <=> (R)-Acetoin + CO2 (R02948, EC 4.1.1.5). Catalysed by acetolactate decarboxylase: BcerKBAB4_0771.
- (R)-Acetoin <=> (R,R)-Butane-2,3-diol. (R,R)-Butane-2,3-diol + NAD+ <=> (R)-Acetoin + NADH + H+ (R02946, EC 1.1.1.4). Catalysed by (R,R)-butanediol dehydrogenase / meso-butanediol dehydrogenase / diacetyl reductase: BcerKBAB4_0589.
- Diacetyl => (R)-Acetoin. (R)-Acetoin + NAD+ <=> Diacetyl + NADH + H+ (R02855, EC 1.1.1.303). Catalysed by (R,R)-butanediol dehydrogenase / meso-butanediol dehydrogenase / diacetyl reductase: BcerKBAB4_0589.
- Pyruvate => Acetyl-CoA. 2 Reduced ferredoxin + Acetyl-CoA + CO2 + 2 H+ <=> 2 Oxidized ferredoxin + Pyruvate + CoA (R01196, EC 1.2.7.11). Catalysed by 2-oxoglutarate/2-oxoacid ferredoxin oxidoreductase subunit alpha: BcerKBAB4_3545; 2-oxoglutarate/2-oxoacid ferredoxin oxidoreductase subunit beta: BcerKBAB4_3544.
- Butanal => Butanoyl-CoA. Butanal + CoA + NAD+ <=> Butanoyl-CoA + NADH + H+ (R01172, EC 1.2.1.10). Catalysed by acetaldehyde dehydrogenase / alcohol dehydrogenase: BcerKBAB4_4218.
- Butanoyl-CoA <=> Butanoylphosphate. Butanoyl-CoA + Orthophosphate <=> CoA + Butanoylphosphate (R01174, EC 2.3.1.19). Catalysed by phosphate butyryltransferase: BcerKBAB4_4007.
- Butanoyl-CoA => Crotonoyl-CoA. Butanoyl-CoA + FAD <=> FADH2 + Crotonoyl-CoA (R01175, EC 1.3.8.1). Catalysed by butyryl-CoA dehydrogenase: BcerKBAB4_5139.
- Butanoyl-CoA <=> Butanoic acid. Butanoyl-CoA + Acetate <=> Butanoic acid + Acetyl-CoA (R01179, EC 2.8.3.8). Catalysed by acetate CoA/acetoacetate CoA-transferase alpha subunit: BcerKBAB4_2113; acetate CoA/acetoacetate CoA-transferase beta subunit: BcerKBAB4_2114.
- Butanoic acid <=> Butanoylphosphate. ATP + Butanoic acid <=> ADP + Butanoylphosphate (R01688, EC 2.7.2.7). Catalysed by butyrate kinase: BcerKBAB4_4005.
- Crotonoyl-CoA <=> (S)-3-Hydroxybutanoyl-CoA. (S)-3-Hydroxybutanoyl-CoA <=> Crotonoyl-CoA + H2O (R03026, EC 4.2.1.150). Catalysed by short-chain-enoyl-CoA hydratase: BcerKBAB4_2359.
- (S)-3-Hydroxybutanoyl-CoA <=> Acetoacetyl-CoA. (S)-3-Hydroxybutanoyl-CoA + NAD+ <=> Acetoacetyl-CoA + NADH + H+ (R01975, EC 1.1.1.35). Catalysed by 3-hydroxyacyl-CoA dehydrogenase: BcerKBAB4_4835.
- (S)-3-Hydroxybutanoyl-CoA <=> Acetoacetyl-CoA. (S)-3-Hydroxybutanoyl-CoA + NADP+ <=> Acetoacetyl-CoA + NADPH + H+ (R01976, EC 1.1.1.157). Catalysed by 3-hydroxybutyryl-CoA dehydrogenase: BcerKBAB4_5141.
- (R)-3-Hydroxybutanoyl-CoA <=> Acetoacetyl-CoA. (R)-3-Hydroxybutanoyl-CoA + NADP+ <=> Acetoacetyl-CoA + NADPH + H+ (R01977, EC 1.1.1.36). Catalysed by acetoacetyl-CoA reductase: BcerKBAB4_1231.
- (R)-3-Hydroxybutanoyl-CoA <=> Crotonoyl-CoA. (R)-3-Hydroxybutanoyl-CoA <=> Crotonoyl-CoA + H2O (R03027, EC 4.2.1.55). Catalysed by 3-hydroxybutyryl-CoA dehydratase: BcerKBAB4_2984, BcerKBAB4_1227.
- (R)-3-Hydroxybutanoyl-CoA <=> Poly-beta-hydroxybutyrate. n (R)-3-Hydroxybutanoyl-CoA <=> Poly-beta-hydroxybutyrate + n CoA (R04254, EC 2.3.1.304). Catalysed by poly[(R)-3-hydroxyalkanoate] polymerase subunit PhaC: BcerKBAB4_1232.
- meso-2,3-Butanediol <=> (S)-Acetoin. meso-2,3-Butanediol + NAD+ <=> (S)-Acetoin + NADH + H+ (R10504, EC 1.1.1.-). Catalysed by (R,R)-butanediol dehydrogenase / meso-butanediol dehydrogenase / diacetyl reductase: BcerKBAB4_0589.

[Compounds on the reference map, across all species]
Pyruvate; Acetyl-CoA; L-Glutamate; 2-Oxoglutarate; Succinate; Succinyl-CoA; Fumarate; Methanol; Butanoyl-CoA; Acetoacetate; Acetone; Succinate semialdehyde; Butanoic acid; Acetoacetyl-CoA; 4-Aminobutanoate; (S)-3-Hydroxy-3-methylglutaryl-CoA; (R)-Malate; Diacetyl; (R)-Acetoin; Crotonoyl-CoA; 4-Hydroxybutanoic acid; (R)-3-Hydroxybutanoate; (S)-3-Hydroxybutanoyl-CoA; Maleic acid; Butanal; (S)-Acetoin; Propan-2-ol; Vinylacetyl-CoA; Glutaconyl-1-CoA; Butanoylphosphate; 2-Hydroxyglutarate; (R,R)-Butane-2,3-diol; (S,S)-Butane-2,3-diol; 2-Hydroxyglutaryl-CoA; (R)-3-Hydroxybutanoyl-CoA; (R)-3-((R)-3-Hydroxybutanoyloxy)butanoate; (S)-2-Acetolactate; 1-Butanol; Poly-beta-hydroxybutyrate; 3-Butynoate; 3-Butyn-1-al; 3-Butyn-1-ol; 4-Hydroxybutyryl-CoA; Methyl acetate; meso-2,3-Butanediol; Propane; Butane

This pathway is Butanoate metabolism - Bacillus mycoides KBAB4.
KEGG pathway bwe00650
Class: Metabolism > Carbohydrate metabolism

[Related pathways]
- Glycolysis / Gluconeogenesis; Citrate cycle (TCA cycle); Alanine, aspartate and glutamate metabolism; Arginine and proline metabolism; Pyruvate metabolism; Vitamin B6 metabolism
